A KEGG organism pathway
Organism: Allobosea sp. Tri-49 (Prokaryotes > Bacteria > Alphaproteobacteria > Allobosea)
The steps and any description are KEGG's general ones. This genome's genes are matched to them by orthology.

Reaction sequence 1
(1) Phthalate => cis-4,5-Dihydroxycyclohexa-1(6),2-diene-1,2-dicarboxylate. Phthalate + Oxygen + NADH + H+ <=> cis-4,5-Dihydroxycyclohexa-1(6),2-diene-1,2-dicarboxylate + NAD+ (R03630, EC 1.14.12.7). Catalysed by phthalate 4,5-dioxygenase: BLM15_16160; phthalate 4,5-dioxygenase reductase component: BLM15_16155.
(2) cis-4,5-Dihydroxycyclohexa-1(6),2-diene-1,2-dicarboxylate => 4,5-Dihydroxyphthalate. cis-4,5-Dihydroxycyclohexa-1(6),2-diene-1,2-dicarboxylate + NAD+ <=> 4,5-Dihydroxyphthalate + NADH + H+ (R05275, EC 1.3.1.64). Catalysed by phthalate 4,5-cis-dihydrodiol dehydrogenase: BLM15_16150.
(3) 4,5-Dihydroxyphthalate => 3,4-Dihydroxybenzoate. 4,5-Dihydroxyphthalate <=> 3,4-Dihydroxybenzoate + CO2 (R01635, EC 4.1.1.55). Catalysed by 4,5-dihydroxyphthalate decarboxylase: BLM15_16195.

Reaction sequence 2 (genes listed for only part of it)
(1) Catechol => cis,cis-Muconate. Reaction R00817. No gene is listed for this step.
(2) cis,cis-Muconate <=> (S)-5-Oxo-2,5-dihydrofuran-2-acetate (R06989, EC 5.5.1.1). Catalysed by muconate cycloisomerase: BLM15_10010.
(3) (S)-5-Oxo-2,5-dihydrofuran-2-acetate => 2-Oxo-2,3-dihydrofuran-5-acetate. Reaction R06990. No gene is listed for this step.
(4) 2-Oxo-2,3-dihydrofuran-5-acetate => 3-Oxoadipate. 2-Oxo-2,3-dihydrofuran-5-acetate + H2O <=> 3-Oxoadipate (R02991, EC 3.1.1.24). Catalysed by 3-oxoadipate enol-lactonase: BLM15_17755, BLM15_17855, BLM15_17980.

Further reactions
Catechol => 2-Hydroxymuconate semialdehyde. Catechol + Oxygen <=> 2-Hydroxymuconate semialdehyde (R00816, EC 1.13.11.2). Catalysed by catechol 2,3-dioxygenase: BLM15_17115, BLM15_18875.
2-Hydroxymuconate semialdehyde => 2-Hydroxymuconate. 2-Hydroxymuconate semialdehyde + NAD+ + H2O <=> 2-Hydroxymuconate + NADH + H+ (R02762, EC 1.2.1.85). Catalysed by aminomuconate-semialdehyde/2-hydroxymuconate-6-semialdehyde dehydrogenase: BLM15_28155.
2-Hydroxymuconate <=> gamma-Oxalocrotonate (R03966, EC 5.3.2.6). Catalysed by 4-oxalocrotonate tautomerase: BLM15_05510, BLM15_10690.
4-Methylcatechol => 2-Hydroxy-5-methyl-cis,cis-muconic semialdehyde. 4-Methylcatechol + Oxygen <=> 2-Hydroxy-5-methyl-cis,cis-muconic semialdehyde (R05295, EC 1.13.11.2). Catalysed by catechol 2,3-dioxygenase: BLM15_17115, BLM15_18875.
2-Hydroxy-5-methyl-cis,cis-muconic semialdehyde => 2-Hydroxy-5-methyl-cis,cis-muconate. 2-Hydroxy-5-methyl-cis,cis-muconic semialdehyde + NAD+ + H2O <=> 2-Hydroxy-5-methyl-cis,cis-muconate + NADH + H+ (R05353, EC 1.2.1.85). Catalysed by aminomuconate-semialdehyde/2-hydroxymuconate-6-semialdehyde dehydrogenase: BLM15_28155.
2-Hydroxy-5-methyl-cis,cis-muconate <=> 2-Oxo-5-methyl-cis-muconate (R05389, EC 5.3.2.6). Catalysed by 4-oxalocrotonate tautomerase: BLM15_05510, BLM15_10690.
trans-3-Hydroxycinnamate => trans-2,3-Dihydroxycinnamate. trans-3-Hydroxycinnamate + Oxygen + NADH + H+ <=> trans-2,3-Dihydroxycinnamate + H2O + NAD+ (R06787, EC 1.14.13.127). Catalysed by 3-(3-hydroxy-phenyl)propionate hydroxylase: BLM15_11175.
p-Tolualdehyde => Toluate. p-Tolualdehyde + NADP+ + H2O <=> Toluate + NADPH + H+ (R05289, EC 1.2.1.28). Catalysed by benzaldehyde dehydrogenase (NAD): BLM15_25585.
2-Methylbenzaldehyde => o-Toluate. 2-Methylbenzaldehyde + NADP+ + H2O <=> o-Toluate + NADPH + H+ (R05663, EC 1.2.1.28). Catalysed by benzaldehyde dehydrogenase (NAD): BLM15_25585.
3-Methylbenzaldehyde => m-Methylbenzoate. 3-Methylbenzaldehyde + NADP+ + H2O <=> m-Methylbenzoate + NADPH + H+ (R05664, EC 1.2.1.28). Catalysed by benzaldehyde dehydrogenase (NAD): BLM15_25585.
2-Hydroxy-5-carboxymethylmuconate semialdehyde => 5-Carboxymethyl-2-hydroxymuconate. 2-Hydroxy-5-carboxymethylmuconate semialdehyde + NAD+ + H2O <=> 5-Carboxymethyl-2-hydroxymuconate + NADH + H+ (R04418, EC 1.2.1.60). Catalysed by 5-carboxymethyl-2-hydroxymuconic-semialdehyde dehydrogenase: BLM15_28245.
5-Carboxymethyl-2-hydroxymuconate <=> 5-Carboxy-2-oxohept-3-enedioate (R04379, EC 5.3.3.10). Catalysed by 5-carboxymethyl-2-hydroxymuconate isomerase: BLM15_28240.
2,3-Dihydroxy-p-cumate => 2-Hydroxy-3-carboxy-6-oxo-7-methylocta-2,4-dienoate. 2,3-Dihydroxy-p-cumate + Oxygen <=> 2-Hydroxy-3-carboxy-6-oxo-7-methylocta-2,4-dienoate (R05248, EC 1.13.11.-). Catalysed by 2,3-dihydroxy-p-cumate/2,3-dihydroxybenzoate 3,4-dioxygenase: BLM15_28195, BLM15_28200.
2-Hydroxy-3-carboxy-6-oxo-7-methylocta-2,4-dienoate => 2-Hydroxy-6-oxo-7-methylocta-2,4-dienoate. 2-Hydroxy-3-carboxy-6-oxo-7-methylocta-2,4-dienoate <=> 2-Hydroxy-6-oxo-7-methylocta-2,4-dienoate + CO2 (R05377, EC 4.1.1.-). Catalysed by HCOMODA/2-hydroxy-3-carboxy-muconic semialdehyde decarboxylase: BLM15_28205.
Benzaldehyde => Benzoate. Benzaldehyde + NAD+ + H2O <=> Benzoate + NADH + H+ (R01419, EC 1.2.1.28). Catalysed by benzaldehyde dehydrogenase (NAD): BLM15_25585.
3-Methyl-cis,cis-hexadienedioate <=> 3-Methylmuconolactone (R09229, EC 5.5.1.1). Catalysed by muconate cycloisomerase: BLM15_10010.
3,4-Dihydroxybenzoate => 3-Carboxy-cis,cis-muconate. 3,4-Dihydroxybenzoate + Oxygen <=> 3-Carboxy-cis,cis-muconate (R01631, EC 1.13.11.3). Catalysed by protocatechuate 3,4-dioxygenase, alpha subunit: BLM15_17995; protocatechuate 3,4-dioxygenase, beta subunit: BLM15_17990.
3-Carboxy-cis,cis-muconate => 2-Carboxy-2,5-dihydro-5-oxofuran-2-acetate. 2-Carboxy-2,5-dihydro-5-oxofuran-2-acetate <=> 3-Carboxy-cis,cis-muconate (R03307, EC 5.5.1.2). Catalysed by 3-carboxy-cis,cis-muconate cycloisomerase: BLM15_03110, BLM15_26130.
2-Carboxy-2,5-dihydro-5-oxofuran-2-acetate => 2-Oxo-2,3-dihydrofuran-5-acetate. 2-Carboxy-2,5-dihydro-5-oxofuran-2-acetate <=> 2-Oxo-2,3-dihydrofuran-5-acetate + CO2 (R03470, EC 4.1.1.44). Catalysed by 4-carboxymuconolactone decarboxylase: BLM15_04350, BLM15_04705, BLM15_10885, BLM15_17985, BLM15_20390.
4-Hydroxybenzoate => 3,4-Dihydroxybenzoate. 4-Hydroxybenzoate + Oxygen + NADPH + H+ <=> 3,4-Dihydroxybenzoate + NADP+ + H2O (R01298, EC 1.14.13.2). Catalysed by p-hydroxybenzoate 3-monooxygenase: BLM15_07910.
2,3-Dihydroxytoluene => 2-Hydroxy-6-keto-2,4-heptadienoate. 2,3-Dihydroxytoluene + Oxygen <=> 2-Hydroxy-6-keto-2,4-heptadienoate (R04089, EC 1.13.11.2). Catalysed by catechol 2,3-dioxygenase: BLM15_17115, BLM15_18875.
3-Hydroxybenzaldehyde => 3-Hydroxybenzoate. 3-Hydroxybenzaldehyde + NAD+ + H2O <=> 3-Hydroxybenzoate + NADH + H+ (R07667, EC 1.2.1.28). Catalysed by benzaldehyde dehydrogenase (NAD): BLM15_25585.
epsilon-Caprolactone => 6-Hydroxyhexanoic acid. epsilon-Caprolactone + H2O <=> 6-Hydroxyhexanoic acid (R03751, EC 3.1.1.17). Catalysed by gluconolactonase: BLM15_05275, BLM15_09350, BLM15_13265, BLM15_18290, BLM15_19835, BLM15_20890, BLM15_25185.
3-Vinylcatechol => 2-Hydroxy-6-oxoocta-2,4,7-trienoate. 3-Vinylcatechol + Oxygen <=> 2-Hydroxy-6-oxoocta-2,4,7-trienoate (R05404, EC 1.13.11.2). Catalysed by catechol 2,3-dioxygenase: BLM15_17115, BLM15_18875.
2-Chloromaleylacetate => 2-Maleylacetate. 2-Chloromaleylacetate + NADH <=> 2-Maleylacetate + NAD+ + Cl- (R05355, EC 1.3.1.32). Catalysed by maleylacetate reductase: BLM15_12145.
3-(3-Hydroxyphenyl)propanoic acid => 3-(2,3-Dihydroxyphenyl)propanoate. 3-(3-Hydroxyphenyl)propanoic acid + Oxygen + NADH + H+ <=> 3-(2,3-Dihydroxyphenyl)propanoate + H2O + NAD+ (R06786, EC 1.14.13.127). Catalysed by 3-(3-hydroxy-phenyl)propionate hydroxylase: BLM15_11175.
1-Hydroxymethylnaphthalene => 1-Naphthaldehyde. 1-Hydroxymethylnaphthalene + NAD+ <=> 1-Naphthaldehyde + NADH + H+ (R06917, EC 1.1.1.1). Catalysed by S-(hydroxymethyl)glutathione dehydrogenase / alcohol dehydrogenase: BLM15_00030.
(2-Naphthyl)methanol => 2-Naphthaldehyde. (2-Naphthyl)methanol + NAD+ <=> 2-Naphthaldehyde + NADH + H+ (R06927, EC 1.1.1.1). Catalysed by S-(hydroxymethyl)glutathione dehydrogenase / alcohol dehydrogenase: BLM15_00030.
2-Bromomaleylacetate => 2-Maleylacetate. 2-Bromomaleylacetate + NADH + H+ <=> 2-Maleylacetate + NAD+ + Bromide (R07781, EC 1.3.1.32). Catalysed by maleylacetate reductase: BLM15_12145.

Name of this pathway: Degradation of aromatic compounds - Allobosea sp. Tri-49
KEGG pathway boi01220
Class: Pathway map

Modules complete in this genome
Phthalate degradation, phthalate => protocatechuate (M00623)
